One subsystem of AGORA2 Escherichia coli EC4203, a genome-scale metabolic model of Escherichia coli EC4203, version 2.01: 1139 reactions (part 1 of 5).

1. 1,5-Diaminopentane diffusion extracellular to periplasm
   1,5-Diaminopentane [extracellular space] ⇌ 1,5-Diaminopentane [periplasm]

2. Lysine/Cadaverine antiporter, periplasmatic
   1,5-Diaminopentane [cytosol] + H+ [periplasm] + L-lysine [periplasm] ⇌ 1,5-Diaminopentane [periplasm] + H+ [cytosol] + L-lysine [cytosol]

3. L-lysine reversible transport via proton symport, periplasmatic
   H+ [periplasm] + L-lysine [periplasm] ⇌ H+ [cytosol] + L-lysine [cytosol]

4. L-lysine transport out via proton antiport (cytoplasm to extracellular), periplasmatic
   H+ [periplasm] + L-lysine [cytosol] → H+ [cytosol] + L-lysine [periplasm]

5. L-lysine diffusion extracellular to periplasm
   L-lysine [extracellular space] ⇌ L-lysine [periplasm]

6. 1,5-Diaminopentane (cadaverine) export, periplasmatic
   1,5-Diaminopentane [cytosol] → 1,5-Diaminopentane [periplasm]

7. 1-hydroxy S-ibuprofen-glucuronide diffusion extracellular to periplasm
   1-hydroxy S-ibuprofen-glucuronide [extracellular space] ⇌ 1-hydroxy S-ibuprofen-glucuronide [periplasm]

8. Glucuronate transport in via proton symport (in),1-hydroxy S-ibuprofen-glucuronide, periplasmatic
   1-hydroxy S-ibuprofen-glucuronide [periplasm] + H+ [periplasm] → 1-hydroxy S-ibuprofen-glucuronide [cytosol] + H+ [cytosol]

9. beta-glucuronidase reaction product export,1-hydroxy S-ibuprofen, periplasmatic
   1-hydroxy S-ibuprofen [cytosol] → 1-hydroxy S-ibuprofen [periplasm]

10. 1-hydroxy S-ibuprofen diffusion extracellular to periplasm
   1-hydroxy S-ibuprofen [extracellular space] ⇌ 1-hydroxy S-ibuprofen [periplasm]

11. 1-OH-midazolam-glucuronide diffusion extracellular to periplasm
   1-OH-midazolam-glucuronide [extracellular space] ⇌ 1-OH-midazolam-glucuronide [periplasm]

12. Glucuronate transport in via proton symport 1-OH-midazolam-glucuronide, periplasmatic
   1-OH-midazolam-glucuronide [periplasm] + H+ [periplasm] → 1-OH-midazolam-glucuronide [cytosol] + H+ [cytosol]

13. beta-glucuronidase reaction product export 1-OH-midazolam, periplasmatic
   1-OH-midazolam [cytosol] → 1-OH-midazolam [periplasm]

14. 1-OH-midazolam diffusion extracellular to periplasm
   1-OH-midazolam [extracellular space] ⇌ 1-OH-midazolam [periplasm]

15. 2-Dehydro-3-deoxy-D-gluconate diffusion extracellular to periplasm
   2-Dehydro-3-deoxy-D-gluconate [extracellular space] ⇌ 2-Dehydro-3-deoxy-D-gluconate [periplasm]

16. 2-dehydro-3-deoxy-D-gluconate transport via proton symport, reversible, periplasmatic
   2-Dehydro-3-deoxy-D-gluconate [periplasm] + H+ [periplasm] ⇌ 2-Dehydro-3-deoxy-D-gluconate [cytosol] + H+ [cytosol]

17. 2-Demethylmenaquinone 8 diffusion extracellular to periplasm
   2-Demethylmenaquinone 8 [extracellular space] ⇌ 2-Demethylmenaquinone 8 [periplasm]

18. 2-Demethylmenaquinone 8 uptake via ABC transporter, periplasmatic
   2-Demethylmenaquinone 8 [periplasm] + ATP [cytosol] + H2O [cytosol] → 2-Demethylmenaquinone 8 [cytosol] + ADP [cytosol] + H+ [cytosol] + phosphate [cytosol]

19. 2-hydroxy-atorvastatin-acyl-glucuronide diffusion extracellular to periplasm
   2-hydroxy-atorvastatin-acyl-glucuronide [extracellular space] ⇌ 2-hydroxy-atorvastatin-acyl-glucuronide [periplasm]

20. Glucuronate transport in via proton symport 2-hydroxy-atorvastatin-acyl-glucuronide, periplasmatic
   2-hydroxy-atorvastatin-acyl-glucuronide [periplasm] + H+ [periplasm] → 2-hydroxy-atorvastatin-acyl-glucuronide [cytosol] + H+ [cytosol]

21. beta-glucuronidase reaction product export 2-hydroxy-atorvastatin-acid / ortho-hydroxy-atorvastatin acid, periplasmatic
   2-hydroxy-atorvastatin-acid / ortho-hydroxy-atorvastatin acid [cytosol] → 2-hydroxy-atorvastatin-acid / ortho-hydroxy-atorvastatin acid [periplasm]

22. 2-hydroxy-atorvastatin-acid / ortho-hydroxy-atorvastatin acid diffusion extracellular to periplasm
   2-hydroxy-atorvastatin-acid / ortho-hydroxy-atorvastatin acid [extracellular space] ⇌ 2-hydroxy-atorvastatin-acid / ortho-hydroxy-atorvastatin acid [periplasm]

23. 2-hydroxy-atorvastatin-lactone-glucuronide diffusion extracellular to periplasm
   2-hydroxy-atorvastatin-lactone-glucuronide [extracellular space] ⇌ 2-hydroxy-atorvastatin-lactone-glucuronide [periplasm]

24. Glucuronate transport in via proton symport 2-hydroxy-atorvastatin-lactone-glucuronide, periplasmatic
   2-hydroxy-atorvastatin-lactone-glucuronide [periplasm] + H+ [periplasm] → 2-hydroxy-atorvastatin-lactone-glucuronide [cytosol] + H+ [cytosol]

25. beta-glucuronidase reaction product export 2-hydroxy-atorvastatin-lactone / ortho-hydroxy-atorvastatin lactone, periplasmatic
   2-hydroxy-atorvastatin-lactone / ortho-hydroxy-atorvastatin lactone [cytosol] → 2-hydroxy-atorvastatin-lactone / ortho-hydroxy-atorvastatin lactone [periplasm]

26. 2-hydroxy-atorvastatin-lactone / ortho-hydroxy-atorvastatin lactone diffusion extracellular to periplasm
   2-hydroxy-atorvastatin-lactone / ortho-hydroxy-atorvastatin lactone [extracellular space] ⇌ 2-hydroxy-atorvastatin-lactone / ortho-hydroxy-atorvastatin lactone [periplasm]

27. 2-hydroxy S-ibuprofen-glucuronide diffusion extracellular to periplasm
   2-hydroxy S-ibuprofen-glucuronide [extracellular space] ⇌ 2-hydroxy S-ibuprofen-glucuronide [periplasm]

28. Glucuronate transport in via proton symport (in),2-hydroxy S-ibuprofen-glucuronide, periplasmatic
   2-hydroxy S-ibuprofen-glucuronide [periplasm] + H+ [periplasm] → 2-hydroxy S-ibuprofen-glucuronide [cytosol] + H+ [cytosol]

29. beta-glucuronidase reaction product export,2-hydroxy-S-ibuprofen, periplasmatic
   2-hydroxy-S-ibuprofen [cytosol] → 2-hydroxy-S-ibuprofen [periplasm]

30. 2-hydroxy-S-ibuprofen diffusion extracellular to periplasm
   2-hydroxy-S-ibuprofen [extracellular space] ⇌ 2-hydroxy-S-ibuprofen [periplasm]

31. 2-Oxobutanoate diffusion extracellular to periplasm
   2-Oxobutanoate [extracellular space] ⇌ 2-Oxobutanoate [periplasm]

32. 2-Oxobutanoate transport via proton symport, reversible, periplasmatic
   2-Oxobutanoate [periplasm] + H+ [periplasm] ⇌ 2-Oxobutanoate [cytosol] + H+ [cytosol]

33. 2-Hydroxy Carbamazepine Glucuronide diffusion extracellular to periplasm
   2-Hydroxy Carbamazepine Glucuronide [extracellular space] ⇌ 2-Hydroxy Carbamazepine Glucuronide [periplasm]

34. Glucuronate transport in via proton symport 2-Hydroxy Carbamazepine Glucuronide, periplasmatic
   2-Hydroxy Carbamazepine Glucuronide [periplasm] + H+ [periplasm] → 2-Hydroxy Carbamazepine Glucuronide [cytosol] + H+ [cytosol]

35. beta-glucuronidase reaction product export 2-Hydroxycarbamazepine, periplasmatic
   2-Hydroxycarbamazepine [cytosol] → 2-Hydroxycarbamazepine [periplasm]

36. 2-Hydroxycarbamazepine diffusion extracellular to periplasm
   2-Hydroxycarbamazepine [extracellular space] ⇌ 2-Hydroxycarbamazepine [periplasm]

37. 2-Hydroxymetronidazole Glucuronide diffusion extracellular to periplasm
   2-Hydroxymetronidazole Glucuronide [extracellular space] ⇌ 2-Hydroxymetronidazole Glucuronide [periplasm]

38. Glucuronate transport in via proton symport 2-Hydroxymetronidazole Glucuronide, periplasmatic
   2-Hydroxymetronidazole Glucuronide [periplasm] + H+ [periplasm] → 2-Hydroxymetronidazole Glucuronide [cytosol] + H+ [cytosol]

39. beta-glucuronidase reaction product export 2-Hydroxymetronidazole, periplasmatic
   2-Hydroxymetronidazole [cytosol] → 2-Hydroxymetronidazole [periplasm]

40. 2-Hydroxymetronidazole diffusion extracellular to periplasm
   2-Hydroxymetronidazole [extracellular space] ⇌ 2-Hydroxymetronidazole [periplasm]

41. L-dopa diffusion extracellular to periplasm
   L-dopa [extracellular space] ⇌ L-dopa [periplasm]

42. L-Dopa/Dopamine antiport, periplasmatic
   L-dopa [periplasm] + Dopamine [cytosol] ⇌ L-dopa [cytosol] + Dopamine [periplasm]

43. Dopamine diffusion extracellular to periplasm
   Dopamine [extracellular space] ⇌ Dopamine [periplasm]

44. 3-hydroxy S-ibuprofen-glucuronide diffusion extracellular to periplasm
   3-hydroxy S-ibuprofen-glucuronide [extracellular space] ⇌ 3-hydroxy S-ibuprofen-glucuronide [periplasm]

45. Glucuronate transport in via proton symport (in),3-hydroxy S-ibuprofen-glucuronide, periplasmatic
   3-hydroxy S-ibuprofen-glucuronide [periplasm] + H+ [periplasm] → 3-hydroxy S-ibuprofen-glucuronide [cytosol] + H+ [cytosol]

46. beta-glucuronidase reaction product export,3-hydroxy S-ibuprofen, periplasmatic
   3-hydroxy S-ibuprofen [cytosol] → 3-hydroxy S-ibuprofen [periplasm]

47. 3-hydroxy S-ibuprofen diffusion extracellular to periplasm
   3-hydroxy S-ibuprofen [extracellular space] ⇌ 3-hydroxy S-ibuprofen [periplasm]

48. beta-glucuronidase reaction product export 3-methoxy-acetaminophen, periplasmatic
   3-methoxy-acetaminophen [cytosol] → 3-methoxy-acetaminophen [periplasm]

49. 3-methoxy-acetaminophen diffusion extracellular to periplasm
   3-methoxy-acetaminophen [extracellular space] ⇌ 3-methoxy-acetaminophen [periplasm]

50. 3-Hydroxy Carbamazepine Glucuronide diffusion extracellular to periplasm
   3-Hydroxy Carbamazepine Glucuronide [extracellular space] ⇌ 3-Hydroxy Carbamazepine Glucuronide [periplasm]

51. Glucuronate transport in via proton symport 3-Hydroxy Carbamazepine Glucuronide, periplasmatic
   3-Hydroxy Carbamazepine Glucuronide [periplasm] + H+ [periplasm] → 3-Hydroxy Carbamazepine Glucuronide [cytosol] + H+ [cytosol]

52. beta-glucuronidase reaction product export 3-Hydroxycarbamazepine, periplasmatic
   3-Hydroxycarbamazepine [cytosol] → 3-Hydroxycarbamazepine [periplasm]

53. 3-Hydroxycarbamazepine diffusion extracellular to periplasm
   3-Hydroxycarbamazepine [extracellular space] ⇌ 3-Hydroxycarbamazepine [periplasm]

54. 3-Hydroxydesloratadine Glucuronide diffusion extracellular to periplasm
   3-Hydroxydesloratadine Glucuronide [extracellular space] ⇌ 3-Hydroxydesloratadine Glucuronide [periplasm]

55. Glucuronate transport in via proton symport 3-Hydroxydesloratadine Glucuronide, periplasmatic
   3-Hydroxydesloratadine Glucuronide [periplasm] + H+ [periplasm] → 3-Hydroxydesloratadine Glucuronide [cytosol] + H+ [cytosol]

56. beta-glucuronidase reaction product export 3-Hydroxydesloratadine, periplasmatic
   3-Hydroxydesloratadine [cytosol] → 3-Hydroxydesloratadine [periplasm]

57. 3-Hydroxydesloratadine diffusion extracellular to periplasm
   3-Hydroxydesloratadine [extracellular space] ⇌ 3-Hydroxydesloratadine [periplasm]

58. 3-Hydroxy N-Desethylamiodarone Glucuronide (3-Hydroxy_MDEA_Glc) (M15) diffusion extracellular to periplasm
   3-Hydroxy N-Desethylamiodarone Glucuronide (3-Hydroxy_MDEA_Glc) (M15) [extracellular space] ⇌ 3-Hydroxy N-Desethylamiodarone Glucuronide (3-Hydroxy_MDEA_Glc) (M15) [periplasm]

59. Glucuronate transport in via proton symport 3-Hydroxy N-Desethylamiodarone Glucuronide (3-Hydroxy_MDEA_Glc) (M15), periplasmatic
   3-Hydroxy N-Desethylamiodarone Glucuronide (3-Hydroxy_MDEA_Glc) (M15) [periplasm] + H+ [periplasm] → 3-Hydroxy N-Desethylamiodarone Glucuronide (3-Hydroxy_MDEA_Glc) (M15) [cytosol] + H+ [cytosol]

60. beta-glucuronidase reaction product export 3-Hydroxy N-Desethylamiodarone (3-Hydroxy_MDEA) (M8), periplasmatic
   3-Hydroxy N-Desethylamiodarone (3-Hydroxy_MDEA) (M8) [cytosol] → 3-Hydroxy N-Desethylamiodarone (3-Hydroxy_MDEA) (M8) [periplasm]

61. 3-Hydroxy N-Desethylamiodarone (3-Hydroxy_MDEA) (M8) diffusion extracellular to periplasm
   3-Hydroxy N-Desethylamiodarone (3-Hydroxy_MDEA) (M8) [extracellular space] ⇌ 3-Hydroxy N-Desethylamiodarone (3-Hydroxy_MDEA) (M8) [periplasm]

62. 3-Hydroxymorphinan O-Glucuronide diffusion extracellular to periplasm
   3-Hydroxymorphinan O-Glucuronide [extracellular space] ⇌ 3-Hydroxymorphinan O-Glucuronide [periplasm]

63. Glucuronate transport in via proton symport 3-Hydroxymorphinan O-Glucuronide, periplasmatic
   3-Hydroxymorphinan O-Glucuronide [periplasm] + H+ [periplasm] → 3-Hydroxymorphinan O-Glucuronide [cytosol] + H+ [cytosol]

64. beta-glucuronidase reaction product export 3-Hydroxymorphinan, periplasmatic
   3-Hydroxymorphinan [cytosol] → 3-Hydroxymorphinan [periplasm]

65. 3-Hydroxymorphinan diffusion extracellular to periplasm
   3-Hydroxymorphinan [extracellular space] ⇌ 3-Hydroxymorphinan [periplasm]

66. 4-Aminobutanoate diffusion extracellular to periplasm
   4-Aminobutanoate [extracellular space] ⇌ 4-Aminobutanoate [periplasm]

67. 4-aminobutyrate reversible transport in via proton symport, irreversible, periplasmatic
   4-Aminobutanoate [periplasm] + H+ [periplasm] → 4-Aminobutanoate [cytosol] + H+ [cytosol]

68. 4-aminobutyrate/glutamate antiport, periplasmatic
   4-Aminobutanoate [cytosol] + L-glutamate [periplasm] ⇌ 4-Aminobutanoate [periplasm] + L-glutamate [cytosol]

69. 4-Aminobenzoate diffusion extracellular to periplasm
   4-Aminobenzoate [extracellular space] ⇌ 4-Aminobenzoate [periplasm]

70. 4-aminobenzoic acid transport via proton symport, periplasmatic
   4-Aminobenzoate [periplasm] + H+ [periplasm] → 4-Aminobenzoate [cytosol] + H+ [cytosol]

71. 4-Dehydroxytempol 1-O-Glucuronide diffusion extracellular to periplasm
   4-Dehydroxytempol 1-O-Glucuronide [extracellular space] ⇌ 4-Dehydroxytempol 1-O-Glucuronide [periplasm]

72. Glucuronate transport in via proton symport 4-Dehydroxytempol 1-O-Glucuronide, periplasmatic
   4-Dehydroxytempol 1-O-Glucuronide [periplasm] + H+ [periplasm] → 4-Dehydroxytempol 1-O-Glucuronide [cytosol] + H+ [cytosol]

73. beta-glucuronidase reaction product export 4-Dehydroxytempol, periplasmatic
   4-Dehydroxytempol [cytosol] → 4-Dehydroxytempol [periplasm]

74. 4-Dehydroxytempol diffusion extracellular to periplasm
   4-Dehydroxytempol [extracellular space] ⇌ 4-Dehydroxytempol [periplasm]

75. 4-OH-midazolam-glucuronide diffusion extracellular to periplasm
   4-OH-midazolam-glucuronide [extracellular space] ⇌ 4-OH-midazolam-glucuronide [periplasm]

76. Glucuronate transport in via proton symport 4-OH-midazolam-glucuronide, periplasmatic
   4-OH-midazolam-glucuronide [periplasm] + H+ [periplasm] → 4-OH-midazolam-glucuronide [cytosol] + H+ [cytosol]

77. beta-glucuronidase reaction product export 4-OH-midazolam, periplasmatic
   4-OH-midazolam [cytosol] → 4-OH-midazolam [periplasm]

78. 4-OH-midazolam diffusion extracellular to periplasm
   4-OH-midazolam [extracellular space] ⇌ 4-OH-midazolam [periplasm]

79. 4-Hydroxydiclofenac Glucuronide diffusion extracellular to periplasm
   4-Hydroxydiclofenac Glucuronide [extracellular space] ⇌ 4-Hydroxydiclofenac Glucuronide [periplasm]

80. Glucuronate transport in via proton symport 4-Hydroxydiclofenac Glucuronide, periplasmatic
   4-Hydroxydiclofenac Glucuronide [periplasm] + H+ [periplasm] → 4-Hydroxydiclofenac Glucuronide [cytosol] + H+ [cytosol]

81. beta-glucuronidase reaction product export 4-Hydroxydiclofenac, periplasmatic
   4-Hydroxydiclofenac [cytosol] → 4-Hydroxydiclofenac [periplasm]

82. 4-Hydroxydiclofenac diffusion extracellular to periplasm
   4-Hydroxydiclofenac [extracellular space] ⇌ 4-Hydroxydiclofenac [periplasm]

83. 4-Hydroxybenzyl Ketoprofen Glucuronide diffusion extracellular to periplasm
   4-Hydroxybenzyl Ketoprofen Glucuronide [extracellular space] ⇌ 4-Hydroxybenzyl Ketoprofen Glucuronide [periplasm]

84. Glucuronate transport in via proton symport 4-Hydroxybenzyl Ketoprofen Glucuronide, periplasmatic
   4-Hydroxybenzyl Ketoprofen Glucuronide [periplasm] + H+ [periplasm] → 4-Hydroxybenzyl Ketoprofen Glucuronide [cytosol] + H+ [cytosol]

85. beta-glucuronidase reaction product export 4-Hydroxybenzyl Ketoprofen, periplasmatic
   4-Hydroxybenzyl Ketoprofen [cytosol] → 4-Hydroxybenzyl Ketoprofen [periplasm]

86. 4-Hydroxybenzyl Ketoprofen diffusion extracellular to periplasm
   4-Hydroxybenzyl Ketoprofen [extracellular space] ⇌ 4-Hydroxybenzyl Ketoprofen [periplasm]

87. 4-Hydroxy Levamisole Glucuronide diffusion extracellular to periplasm
   4-Hydroxy Levamisole Glucuronide [extracellular space] ⇌ 4-Hydroxy Levamisole Glucuronide [periplasm]

88. Glucuronate transport in via proton symport 4-Hydroxy Levamisole Glucuronide, periplasmatic
   4-Hydroxy Levamisole Glucuronide [periplasm] + H+ [periplasm] → 4-Hydroxy Levamisole Glucuronide [cytosol] + H+ [cytosol]

89. beta-glucuronidase reaction product export 4-Hydroxy Levamisole (M1), periplasmatic
   4-Hydroxy Levamisole (M1) [cytosol] → 4-Hydroxy Levamisole (M1) [periplasm]

90. 4-Hydroxy Levamisole (M1) diffusion extracellular to periplasm
   4-Hydroxy Levamisole (M1) [extracellular space] ⇌ 4-Hydroxy Levamisole (M1) [periplasm]

91. 4-Hydroxymethamphetamine Glucuronide diffusion extracellular to periplasm
   4-Hydroxymethamphetamine Glucuronide [extracellular space] ⇌ 4-Hydroxymethamphetamine Glucuronide [periplasm]

92. Glucuronate transport in via proton symport 4-Hydroxymethamphetamine Glucuronide, periplasmatic
   4-Hydroxymethamphetamine Glucuronide [periplasm] + H+ [periplasm] → 4-Hydroxymethamphetamine Glucuronide [cytosol] + H+ [cytosol]

93. beta-glucuronidase reaction product export 4-Hydroxymethamphetamine, periplasmatic
   4-Hydroxymethamphetamine [cytosol] → 4-Hydroxymethamphetamine [periplasm]

94. 4-Hydroxymethamphetamine diffusion extracellular to periplasm
   4-Hydroxymethamphetamine [extracellular space] ⇌ 4-Hydroxymethamphetamine [periplasm]

95. 4-Hydroxypropranolol Glucuronide diffusion extracellular to periplasm
   4-Hydroxypropranolol Glucuronide [extracellular space] ⇌ 4-Hydroxypropranolol Glucuronide [periplasm]

96. Glucuronate transport in via proton symport 4-Hydroxypropranolol Glucuronide, periplasmatic
   4-Hydroxypropranolol Glucuronide [periplasm] + H+ [periplasm] → 4-Hydroxypropranolol Glucuronide [cytosol] + H+ [cytosol]

97. beta-glucuronidase reaction product export 4-Hydroxypropanolol, periplasmatic
   4-Hydroxypropanolol [cytosol] → 4-Hydroxypropanolol [periplasm]

98. 4-Hydroxypropanolol diffusion extracellular to periplasm
   4-Hydroxypropanolol [extracellular space] ⇌ 4-Hydroxypropanolol [periplasm]

99. 4-Hydroxy Triazolam Glucuronide diffusion extracellular to periplasm
   4-Hydroxy Triazolam Glucuronide [extracellular space] ⇌ 4-Hydroxy Triazolam Glucuronide [periplasm]

100. Glucuronate transport in via proton symport 4-Hydroxy Triazolam Glucuronide, periplasmatic
   4-Hydroxy Triazolam Glucuronide [periplasm] + H+ [periplasm] → 4-Hydroxy Triazolam Glucuronide [cytosol] + H+ [cytosol]

101. beta-glucuronidase reaction product export 4-Hydroxytriazolam, periplasmatic
   4-Hydroxytriazolam [cytosol] → 4-Hydroxytriazolam [periplasm]

102. 4-Hydroxytriazolam diffusion extracellular to periplasm
   4-Hydroxytriazolam [extracellular space] ⇌ 4-Hydroxytriazolam [periplasm]

103. 4-Hydroxyvoriconazole Glucuronide diffusion extracellular to periplasm
   4-Hydroxyvoriconazole Glucuronide [extracellular space] ⇌ 4-Hydroxyvoriconazole Glucuronide [periplasm]

104. Glucuronate transport in via proton symport 4-Hydroxyvoriconazole Glucuronide, periplasmatic
   4-Hydroxyvoriconazole Glucuronide [periplasm] + H+ [periplasm] → 4-Hydroxyvoriconazole Glucuronide [cytosol] + H+ [cytosol]

105. beta-glucuronidase reaction product export 4-Hydroxyvoriconazole, periplasmatic
   4-Hydroxyvoriconazole [cytosol] → 4-Hydroxyvoriconazole [periplasm]

106. 4-Hydroxyvoriconazole diffusion extracellular to periplasm
   4-Hydroxyvoriconazole [extracellular space] ⇌ 4-Hydroxyvoriconazole [periplasm]

107. 5-aminosalicylic acid (Mesalamine) diffusion extracellular to periplasm
   5-Aminosalicylic Acid (Mesalamine) [extracellular space] ⇌ 5-Aminosalicylic Acid (Mesalamine) [periplasm]

108. 5-aminosalicylic acid permease, periplasmatic
   5-Aminosalicylic Acid (Mesalamine) [periplasm] ⇌ 5-Aminosalicylic Acid (Mesalamine) [cytosol]

109. 5-Fluorouracil diffusion extracellular to periplasm
   5-Fluorouracil [extracellular space] ⇌ 5-Fluorouracil [periplasm]

110. 5-Fluorouracil transport via Faciliated Diffusion, periplasmatic
   5-Fluorouracil [periplasm] ⇌ 5-Fluorouracil [cytosol]

111. 5-Methyltetrahydrofolate diffusion extracellular to periplasm
   5-Methyltetrahydrofolate [extracellular space] ⇌ 5-Methyltetrahydrofolate [periplasm]

112. 5-hydroxy-fluvastatin-glucuronide diffusion extracellular to periplasm
   5-hydroxy-fluvastatin-glucuronide [extracellular space] ⇌ 5-hydroxy-fluvastatin-glucuronide [periplasm]

113. Glucuronate transport in via proton symport 5-hydroxy-fluvastatin-glucuronide, periplasmatic
   5-hydroxy-fluvastatin-glucuronide [periplasm] + H+ [periplasm] → 5-hydroxy-fluvastatin-glucuronide [cytosol] + H+ [cytosol]

114. beta-glucuronidase reaction product export 5-hydroxy-fluvastatin, periplasmatic
   5-hydroxy-fluvastatin [cytosol] → 5-hydroxy-fluvastatin [periplasm]

115. 5-hydroxy-fluvastatin diffusion extracellular to periplasm
   5-hydroxy-fluvastatin [extracellular space] ⇌ 5-hydroxy-fluvastatin [periplasm]

116. 5-Hydroxy-Sulfapyridine-O-Glucuronide diffusion extracellular to periplasm
   5-Hydroxy-Sulfapyridine-O-Glucuronide [extracellular space] ⇌ 5-Hydroxy-Sulfapyridine-O-Glucuronide [periplasm]

117. Glucuronate transport in via proton symport 5-Hydroxy-Sulfapyridine-O-Glucuronide, periplasmatic
   5-Hydroxy-Sulfapyridine-O-Glucuronide [periplasm] + H+ [periplasm] → 5-Hydroxy-Sulfapyridine-O-Glucuronide [cytosol] + H+ [cytosol]

118. beta-glucuronidase reaction product export 5-Hydroxy-Sulfapyridine, periplasmatic
   5-Hydroxy-Sulfapyridine [cytosol] → 5-Hydroxy-Sulfapyridine [periplasm]

119. 5-Hydroxy-Sulfapyridine diffusion extracellular to periplasm
   5-Hydroxy-Sulfapyridine [extracellular space] ⇌ 5-Hydroxy-Sulfapyridine [periplasm]

120. 6-beta-OH-gliclazide-glucuronide diffusion extracellular to periplasm
   6-beta-OH-gliclazide-glucuronide [extracellular space] ⇌ 6-beta-OH-gliclazide-glucuronide [periplasm]

121. Glucuronate transport in via proton symport 6-beta-OH-gliclazide-glucuronide, periplasmatic
   6-beta-OH-gliclazide-glucuronide [periplasm] + H+ [periplasm] → 6-beta-OH-gliclazide-glucuronide [cytosol] + H+ [cytosol]

122. beta-glucuronidase reaction product export 6-beta-OH-gliclazide, periplasmatic
   6-beta-OH-gliclazide [cytosol] → 6-beta-OH-gliclazide [periplasm]

123. 6-beta-OH-gliclazide diffusion extracellular to periplasm
   6-beta-OH-gliclazide [extracellular space] ⇌ 6-beta-OH-gliclazide [periplasm]

124. 6-hydroxy-fluvastatin-glucuronide diffusion extracellular to periplasm
   6-hydroxy-fluvastatin-glucuronide [extracellular space] ⇌ 6-hydroxy-fluvastatin-glucuronide [periplasm]

125. Glucuronate transport in via proton symport 6-hydroxy-fluvastatin-glucuronide, periplasmatic
   6-hydroxy-fluvastatin-glucuronide [periplasm] + H+ [periplasm] → 6-hydroxy-fluvastatin-glucuronide [cytosol] + H+ [cytosol]

126. beta-glucuronidase reaction product export 6-hydroxy-fluvastatin, periplasmatic
   6-hydroxy-fluvastatin [cytosol] → 6-hydroxy-fluvastatin [periplasm]

127. 6-hydroxy-fluvastatin diffusion extracellular to periplasm
   6-hydroxy-fluvastatin [extracellular space] ⇌ 6-hydroxy-fluvastatin [periplasm]

128. 7-Aminoclonazepam diffusion extracellular to periplasm
   7-Aminoclonazepam [extracellular space] ⇌ 7-Aminoclonazepam [periplasm]

129. 7-beta-OH-gliclazide-glucuronide diffusion extracellular to periplasm
   7-beta-OH-gliclazide-glucuronide [extracellular space] ⇌ 7-beta-OH-gliclazide-glucuronide [periplasm]

130. Glucuronate transport in via proton symport (in),7-beta-OH-gliclazide-glucuronide, periplasmatic
   7-beta-OH-gliclazide-glucuronide [periplasm] + H+ [periplasm] → 7-beta-OH-gliclazide-glucuronide [cytosol] + H+ [cytosol]

131. beta-glucuronidase reaction product export,7-beta-OH-gliclazide, periplasmatic
   7-beta-OH-gliclazide [cytosol] → 7-beta-OH-gliclazide [periplasm]

132. 7-beta-OH-gliclazide diffusion extracellular to periplasm
   7-beta-OH-gliclazide [extracellular space] ⇌ 7-beta-OH-gliclazide [periplasm]

133. 7-Dehydrochenodeoxycholate diffusion extracellular to periplasm
   7-Dehydrochenodeoxycholate [extracellular space] ⇌ 7-Dehydrochenodeoxycholate [periplasm]

134. 3alpha,12alpha-Dihydroxy-7-oxo-5beta-cholanate diffusion extracellular to periplasm
   3alpha,12alpha-Dihydroxy-7-oxo-5beta-cholanate [extracellular space] ⇌ 3alpha,12alpha-Dihydroxy-7-oxo-5beta-cholanate [periplasm]

135. Bile acid transport, 7-Dehydrocholate, periplasmatic
   3alpha,12alpha-Dihydroxy-7-oxo-5beta-cholanate [periplasm] + H+ [periplasm] ⇌ 3alpha,12alpha-Dihydroxy-7-oxo-5beta-cholanate [cytosol] + H+ [cytosol]

136. 7-hydroxy-Efavirenz Glucuronide diffusion extracellular to periplasm
   7-hydroxy-Efavirenz Glucuronide [extracellular space] ⇌ 7-hydroxy-Efavirenz Glucuronide [periplasm]

137. Glucuronate transport in via proton symport 7-hydroxy-Efavirenz Glucuronide, periplasmatic
   7-hydroxy-Efavirenz Glucuronide [periplasm] + H+ [periplasm] → 7-hydroxy-Efavirenz Glucuronide [cytosol] + H+ [cytosol]

138. beta-glucuronidase reaction product export 7-hydroxy-Efavirenz, periplasmatic
   7-hydroxy-Efavirenz [cytosol] → 7-hydroxy-Efavirenz [periplasm]

139. 7-hydroxy-Efavirenz diffusion extracellular to periplasm
   7-hydroxy-Efavirenz [extracellular space] ⇌ 7-hydroxy-Efavirenz [periplasm]

140. 8,14-Dihydroxyefavirenz Glucuronide diffusion extracellular to periplasm
   8,14-Dihydroxyefavirenz Glucuronide [extracellular space] ⇌ 8,14-Dihydroxyefavirenz Glucuronide [periplasm]

141. Glucuronate transport in via proton symport 8 14-Dihydroxyefavirenz Glucuronide, periplasmatic
   8,14-Dihydroxyefavirenz Glucuronide [periplasm] + H+ [periplasm] → 8,14-Dihydroxyefavirenz Glucuronide [cytosol] + H+ [cytosol]

142. beta-glucuronidase reaction product export 8 14-Dihydroxyefavirenz, periplasmatic
   8,14-Dihydroxyefavirenz [cytosol] → 8,14-Dihydroxyefavirenz [periplasm]

143. 8,14-Dihydroxyefavirenz diffusion extracellular to periplasm
   8,14-Dihydroxyefavirenz [extracellular space] ⇌ 8,14-Dihydroxyefavirenz [periplasm]

144. 8-hydroxy-Efavirenz Glucuronide diffusion extracellular to periplasm
   8-hydroxy-Efavirenz Glucuronide [extracellular space] ⇌ 8-hydroxy-Efavirenz Glucuronide [periplasm]

145. Glucuronate transport in via proton symport 8-hydroxy-Efavirenz Glucuronide, periplasmatic
   8-hydroxy-Efavirenz Glucuronide [periplasm] + H+ [periplasm] → 8-hydroxy-Efavirenz Glucuronide [cytosol] + H+ [cytosol]

146. beta-glucuronidase reaction product export 8-hydroxy-Efavirenz, periplasmatic
   8-hydroxy-Efavirenz [cytosol] → 8-hydroxy-Efavirenz [periplasm]

147. 8-hydroxy-Efavirenz diffusion extracellular to periplasm
   8-hydroxy-Efavirenz [extracellular space] ⇌ 8-hydroxy-Efavirenz [periplasm]

148. N-Acetyl-5-Aminosalicylic Acid permease, periplasmatic
   N-Acetyl-5-Aminosalicylic Acid [cytosol] ⇌ N-Acetyl-5-Aminosalicylic Acid [periplasm]

149. N-Acetyl-5-Aminosalicylic Acid diffusion extracellular to periplasm
   N-Acetyl-5-Aminosalicylic Acid [extracellular space] ⇌ N-Acetyl-5-Aminosalicylic Acid [periplasm]

150. acetaldehyde diffusion extracellular to periplasm
   Acetaldehyde [extracellular space] ⇌ Acetaldehyde [periplasm]

151. Acetaldehyde Reversible Transport, periplasmatic
   Acetaldehyde [periplasm] ⇌ Acetaldehyde [cytosol]

152. N-acetyl-D-glucosamine diffusion extracellular to periplasm
   N-acetyl-D-glucosamine [extracellular space] ⇌ N-acetyl-D-glucosamine [periplasm]

153. N-Acetyl-D-glucosamine transport via PEP:Pyr PTS, periplasmatic
   N-acetyl-D-glucosamine [periplasm] + Phosphoenolpyruvate [cytosol] → N-acetyl-D-glucosamine 6-phosphate(2-) [cytosol] + Pyruvate [cytosol]

154. N-Acetylisoniazid permease, periplasmatic
   N-Acetylisoniazid [cytosol] ⇌ N-Acetylisoniazid [periplasm]

155. N-Acetylisoniazid diffusion extracellular to periplasm
   N-Acetylisoniazid [extracellular space] ⇌ N-Acetylisoniazid [periplasm]

156. Acetaminophen glucuronide diffusion extracellular to periplasm
   Acetaminophen glucuronide [extracellular space] ⇌ Acetaminophen glucuronide [periplasm]

157. Glucuronate transport in via proton symport Acetaminophen glucuronide, periplasmatic
   Acetaminophen glucuronide [periplasm] + H+ [periplasm] → Acetaminophen glucuronide [cytosol] + H+ [cytosol]

158. Acetaminophen Glucuronide diffusion extracellular to periplasm
   Acetaminophen Glucuronide [extracellular space] ⇌ Acetaminophen Glucuronide [periplasm]

159. Glucuronate transport in via proton symport Acetaminophen Glucuronide, periplasmatic
   Acetaminophen Glucuronide [periplasm] + H+ [periplasm] → Acetaminophen Glucuronide [cytosol] + H+ [cytosol]

160. beta-glucuronidase reaction product export Acetaminophen, periplasmatic
   acetaminophen/ paracetamol [cytosol] → acetaminophen/ paracetamol [periplasm]

161. acetaminophen/ paracetamol diffusion extracellular to periplasm
   acetaminophen/ paracetamol [extracellular space] ⇌ acetaminophen/ paracetamol [periplasm]

162. Acetyl 4-Aminobenzoylglycine Glucuronide diffusion extracellular to periplasm
   Acetyl 4-Aminobenzoylglycine Glucuronide [extracellular space] ⇌ Acetyl 4-Aminobenzoylglycine Glucuronide [periplasm]

163. Glucuronate transport in via proton symport Acetyl 4-Aminobenzoylglycine Glucuronide, periplasmatic
   Acetyl 4-Aminobenzoylglycine Glucuronide [periplasm] + H+ [periplasm] → Acetyl 4-Aminobenzoylglycine Glucuronide [cytosol] + H+ [cytosol]

164. beta-glucuronidase reaction product export Acetyl 4-Aminobenzoylglycine, periplasmatic
   Acetyl 4-Aminobenzoylglycine [cytosol] → Acetyl 4-Aminobenzoylglycine [periplasm]

165. Acetyl 4-Aminobenzoylglycine diffusion extracellular to periplasm
   Acetyl 4-Aminobenzoylglycine [extracellular space] ⇌ Acetyl 4-Aminobenzoylglycine [periplasm]

166. acetate diffusion extracellular to periplasm
   Acetate [extracellular space] ⇌ Acetate [periplasm]

167. acetate transporter, periplasmatic
   Acetate [periplasm] ⇌ Acetate [cytosol]

168. Adenosine diffusion extracellular to periplasm
   Adenosine [extracellular space] ⇌ Adenosine [periplasm]

169. Adenosine Transport Cnt3, periplasmatic
   Adenosine [periplasm] + H+ [periplasm] ⇌ Adenosine [cytosol] + H+ [cytosol]

170. Adenosylcobalamin diffusion extracellular to periplasm
   Adenosylcobalamin [extracellular space] ⇌ Adenosylcobalamin [periplasm]

171. Adenosylcobalamin transport via ABC system, periplasmatic
   Adenosylcobalamin [periplasm] + ATP [cytosol] + H2O [cytosol] → Adenosylcobalamin [cytosol] + ADP [cytosol] + H+ [cytosol] + phosphate [cytosol]

172. Release of B12 by SIMPle Diffusion, periplasmatic
   Adenosylcobalamin [cytosol] → Adenosylcobalamin [periplasm]

173. 2-Oxoglutarate diffusion extracellular to periplasm
   2-Oxoglutarate [extracellular space] ⇌ 2-Oxoglutarate [periplasm]

174. 2-oxoglutarate reversible transport via symport, periplasmatic
   2-Oxoglutarate [periplasm] + H+ [periplasm] ⇌ 2-Oxoglutarate [cytosol] + H+ [cytosol]

175. L-alanyl-L-aspartate diffusion extracellular to periplasm
   L-alanyl-L-aspartate [extracellular space] ⇌ L-alanyl-L-aspartate [periplasm]

176. L-alanyl-L-aspartate transport via ABC system, periplasmatic
   L-alanyl-L-aspartate [periplasm] + ATP [cytosol] + H2O [cytosol] → ADP [cytosol] + L-alanyl-L-aspartate [cytosol] + H+ [cytosol] + phosphate [cytosol]

177. L-alanyl-L-glutamine diffusion extracellular to periplasm
   L-alanyl-L-glutamine [extracellular space] ⇌ L-alanyl-L-glutamine [periplasm]

178. L-alanyl-L-glutamine transport via ABC system, periplasmatic
   L-alanyl-L-glutamine [periplasm] + ATP [cytosol] + H2O [cytosol] → ADP [cytosol] + L-alanyl-L-glutamine [cytosol] + H+ [cytosol] + phosphate [cytosol]

179. L-alanyl-L-glutamate diffusion extracellular to periplasm
   L-alanyl-L-glutamate [extracellular space] ⇌ L-alanyl-L-glutamate [periplasm]

180. L-alanyl-L-glutamate transport via ABC system, periplasmatic
   L-alanyl-L-glutamate [periplasm] + ATP [cytosol] + H2O [cytosol] → ADP [cytosol] + L-alanyl-L-glutamate [cytosol] + H+ [cytosol] + phosphate [cytosol]

181. L-alanylglycine diffusion extracellular to periplasm
   L-alanylglycine [extracellular space] ⇌ L-alanylglycine [periplasm]

182. L-alanylglycine transport via ABC system, periplasmatic
   L-alanylglycine [periplasm] + ATP [cytosol] + H2O [cytosol] → ADP [cytosol] + L-alanylglycine [cytosol] + H+ [cytosol] + phosphate [cytosol]

183. L-alanyl-L-histidine diffusion extracellular to periplasm
   L-alanyl-L-histidine [extracellular space] ⇌ L-alanyl-L-histidine [periplasm]

184. L-alanyl-L-histidine transport via ABC system, periplasmatic
   L-alanyl-L-histidine [periplasm] + ATP [cytosol] + H2O [cytosol] → ADP [cytosol] + L-alanyl-L-histidine [cytosol] + H+ [cytosol] + phosphate [cytosol]

185. L-alanyl-L-leucine diffusion extracellular to periplasm
   L-alanyl-L-leucine [extracellular space] ⇌ L-alanyl-L-leucine [periplasm]

186. L-alanyl-L-leucine transport via ABC system, periplasmatic
   L-alanyl-L-leucine [periplasm] + ATP [cytosol] + H2O [cytosol] → ADP [cytosol] + L-alanyl-L-leucine [cytosol] + H+ [cytosol] + phosphate [cytosol]

187. L-alanyl-L-threonine diffusion extracellular to periplasm
   L-alanyl-L-threonine [extracellular space] ⇌ L-alanyl-L-threonine [periplasm]

188. L-alanyl-L-threonine transport via ABC system, periplasmatic
   L-alanyl-L-threonine [periplasm] + ATP [cytosol] + H2O [cytosol] → ADP [cytosol] + L-alanyl-L-threonine [cytosol] + H+ [cytosol] + phosphate [cytosol]

189. D-alanine diffusion extracellular to periplasm
   D-alanine [extracellular space] ⇌ D-alanine [periplasm]

190. D-Alanine Transport via Proton Symport, periplasmatic
   D-alanine [periplasm] + H+ [periplasm] ⇌ D-alanine [cytosol] + H+ [cytosol]

191. L-alanine diffusion extracellular to periplasm
   L-alanine [extracellular space] ⇌ L-alanine [periplasm]

192. Transport of Alanine via Pat4, periplasmatic
   L-alanine [periplasm] ⇌ L-alanine [cytosol]

193. L-alanine transport in via proton symport, periplasmatic
   L-alanine [periplasm] + H+ [periplasm] → L-alanine [cytosol] + H+ [cytosol]

194. Allantoin diffusion extracellular to periplasm
   Allantoin [extracellular space] ⇌ Allantoin [periplasm]

195. Allatoin transport in via proton symport, periplasmatic
   Allantoin [periplasm] + H+ [periplasm] ⇌ Allantoin [cytosol] + H+ [cytosol]

196. 4-Hydroxyalprazolam Glucuronide diffusion extracellular to periplasm
   4-Hydroxyalprazolam Glucuronide [extracellular space] ⇌ 4-Hydroxyalprazolam Glucuronide [periplasm]

197. Glucuronate transport in via proton symport 4-Hydroxyalprazolam Glucuronide, periplasmatic
   4-Hydroxyalprazolam Glucuronide [periplasm] + H+ [periplasm] → 4-Hydroxyalprazolam Glucuronide [cytosol] + H+ [cytosol]

198. beta-glucuronidase reaction product export 4-Hydroxyalprazolam, periplasmatic
   4-Hydroxyalprazolam [cytosol] → 4-Hydroxyalprazolam [periplasm]

199. 4-Hydroxyalprazolam diffusion extracellular to periplasm
   4-Hydroxyalprazolam [extracellular space] ⇌ 4-Hydroxyalprazolam [periplasm]

200. Alpha-Hydroxyalprazolam Glucuronide diffusion extracellular to periplasm
   Alpha-Hydroxyalprazolam Glucuronide [extracellular space] ⇌ Alpha-Hydroxyalprazolam Glucuronide [periplasm]

201. Glucuronate transport in via proton symport Alpha-Hydroxyalprazolam Glucuronide, periplasmatic
   Alpha-Hydroxyalprazolam Glucuronide [periplasm] + H+ [periplasm] → Alpha-Hydroxyalprazolam Glucuronide [cytosol] + H+ [cytosol]

202. beta-glucuronidase reaction product export Alpha-Hydroxyalprazolam, periplasmatic
   Alpha-Hydroxyalprazolam [cytosol] → Alpha-Hydroxyalprazolam [periplasm]

203. Alpha-Hydroxyalprazolam diffusion extracellular to periplasm
   Alpha-Hydroxyalprazolam [extracellular space] ⇌ Alpha-Hydroxyalprazolam [periplasm]

204. Desmethylalfentanil Glucuronide (AM14 Glucuronide) diffusion extracellular to periplasm
   Desmethylalfentanil Glucuronide (AM14 Glucuronide) [extracellular space] ⇌ Desmethylalfentanil Glucuronide (AM14 Glucuronide) [periplasm]

205. Glucuronate transport in via proton symport Desmethylalfentanil Glucuronide (AM14 Glucuronide), periplasmatic
   Desmethylalfentanil Glucuronide (AM14 Glucuronide) [periplasm] + H+ [periplasm] → Desmethylalfentanil Glucuronide (AM14 Glucuronide) [cytosol] + H+ [cytosol]

206. beta-glucuronidase reaction product export Desmethylalfentanil (AM14), periplasmatic
   Desmethylalfentanil (AM14) [cytosol] → Desmethylalfentanil (AM14) [periplasm]

207. Desmethylalfentanil (AM14) diffusion extracellular to periplasm
   Desmethylalfentanil (AM14) [extracellular space] ⇌ Desmethylalfentanil (AM14) [periplasm]

208. beta-glucuronidase reaction product export AM1c (cyclosporine), periplasmatic
   AM1c (cyclosporine) [cytosol] → AM1c (cyclosporine) [periplasm]

209. AM1c (cyclosporine) diffusion extracellular to periplasm
   AM1c (cyclosporine) [extracellular space] ⇌ AM1c (cyclosporine) [periplasm]

210. AM1c-glucuronide (cyclosporine) diffusion extracellular to periplasm
   AM1c-glucuronide (cyclosporine) [extracellular space] ⇌ AM1c-glucuronide (cyclosporine) [periplasm]

211. Glucuronate transport in via proton symport AM1c-glucuronide (cyclosporine), periplasmatic
   AM1c-glucuronide (cyclosporine) [periplasm] + H+ [periplasm] → AM1c-glucuronide (cyclosporine) [cytosol] + H+ [cytosol]

Subsystem: Transport, periplasmatic